One subsystem of Path2Models BMID000000142658, a genome-scale metabolic model of Rhodanobacter sp. 2APBS1: 9 reactions and 5 genes.
The model assigns no subsystems; reactions are grouped by the KEGG pathway of their KEGG reaction, so a group may be only a fragment of its pathway. Arrows are two-way because the pipeline did not curate directions.

reaction | equation | compartment | EC | gene rule | PMID
Pyridoxamine:oxygen oxidoreductase (deaminating) | H2O + dioxygen + pyridoxaminium(1+) <=> NH4(+) + hydrogen peroxide + pyridoxal | intracellular | 1.4.3.5 | R2APBS1_0843 | -
Pyridoxamine-5'-phosphate:oxygen oxidoreductase (deaminating) | H2O + pyridoxamine 5'-phosphate(1-) + dioxygen <=> NH4(+) + pyridoxal 5'-phosphate + hydrogen peroxide | intracellular | 1.4.3.5 | R2APBS1_0843 | -
Pyridoxine 5-phosphate:oxygen oxidoreductase | dioxygen + pyridoxine 5'-phosphate(2-) <=> pyridoxal 5'-phosphate + hydrogen peroxide | intracellular | 1.4.3.5 | R2APBS1_0843 | -
Pyridoxine:oxygen oxidoreductase (deaminating) | dioxygen + pyridoxine <=> hydrogen peroxide + pyridoxal | intracellular | 1.1.3.12, 1.4.3.5 | R2APBS1_0843 | -
Pyridoxine:NADP+ 4-oxidoreductase | H(+) + pyridoxal + NADPH <=> pyridoxine + NADP(+) | intracellular | 1.1.1.65 | R2APBS1_0843 | -
NAD-dependent threonine 4-phosphate dehydrogenase | 2 H(+) + NADH(2-) + (2S)-2-amino-3-oxo-4-(phosphonatooxy)butanoate <=> 4-(phosphonooxy)-L-threonine + NAD(+) | intracellular | 1.1.1.262 | R2APBS1_3255 | -
O-Phospho-4-hydroxy-L-threonine phospho-lyase (adding water) | H2O + 4-(phosphonooxy)-L-threonine <=> 4-hydroxy-L-threonine + phosphate | intracellular | 4.2.3.1 | R2APBS1_3649 | -
O-Phospho-4-hydroxy-L-threonine:2-oxoglutarate aminotransferase | 2-oxoglutarate + 4-(phosphonooxy)-L-threonine <=> (R)-3-hydroxy-2-oxo-4-(phosphonatoooxy)butanoate + L-glutamate | intracellular | 2.6.1.52 | R2APBS1_1613 | -
pyridoxine 5'-phosphate synthase | H(+) + 2 H2O + pyridoxine 5'-phosphate(2-) + phosphate <=> 3-ammonio-2-oxopropyl phosphate(1-) + 1-deoxy-D-xylulose 5-phosphate(2-) | intracellular | 2.6.99.2 | R2APBS1_0010 | -

Subsystem: Vitamin B6 metabolism